Peptidoglycan biosynthesis in Phoenicibacter congonensis
Subsystem of 1944646.3 (emmamglass/ProbioticsAndWomensHealth), a genome-scale metabolic model of Phoenicibacter congonensis. It holds 7 reactions and 9 genes.
The model file names no subsystems; reactions are grouped by the subsystem or pathway that their identifiers have in BiGG, VMH, KEGG or MetaCyc, so a group may be only a fragment of its pathway.
Identifiers like acal:BUM88_19690 are KEGG genes, often of other species, which seem to stand in for this genome's matching genes.

- Bactoprenyl diphosphate + H2O -> Phosphate + 2 H+ + Undecaprenylphosphate in the cytosol. Undecaprenyl-diphosphate phosphohydrolase (EC 3.6.1.27), encoded by acal:BUM88_19690 or aeq:AEQU_0459.
- UDPMurAc(oyl-L-Ala-D-gamma-Glu-L-Lys-D-Ala-D-Ala) + Undecaprenylphosphate <-> MurAc(oyl-L-Ala-D-gamma-Glu-L-Lys-D-Ala-D-Ala)-diphospho- undecaprenol + UMP in the cytosol. Udpmurac(Oyl-L-Ala-D-Gamma-Glu-L-Lys-D-Ala-D-Ala):Undecaprenyl-Phosphate Phospho-N-Acetylmuramoyl-Pentapeptide-Transferase (EC 2.7.8.13), encoded by gpa:GPA_21170.
- Undecaprenylphosphate + UDP-N-acetylmuramoyl-L-alanyl-D-glutamyl-6-carboxy-L-lysyl-D-alanyl- D-alanine <-> UMP + Undecaprenyl-diphospho-N-acetylmuramoyl-L-alanyl-D-glutamyl-meso-2-6-diaminopimeloyl-D-alanyl-D-alanine in the cytosol. Udp-N-Acetylmuramoyl-L-Alanyl-Gamma-D-Glutamyl-Meso-2,6-Diaminopimeloyl-D-Alanyl-D-Alanine:Undecaprenyl-Phosphate Phospho-N-Acetylmuramoyl-Pentapeptide-Transferase (EC 2.7.8.13), encoded by gpa:GPA_21170.
- Undecaprenyl-diphospho-N-acetylmuramoyl-L-alanyl-D-glutamyl-meso-2-6-diaminopimeloyl-D-alanyl-D-alanine + UDP-N-acetylglucosamine <-> Undecaprenyl-diphospho-N-acetylmuramoyl--N-acetylglucosamine-L-ala-D-glu-meso-2-6-diaminopimeloyl-D-ala-D-ala + UDP in the cytosol. Udp-N-Acetyl-D-Glucosamine:Undecaprenyl-Diphospho-N-Acetylmuramoyl-L-Alanyl-Gamma-D-Glutamyl-Meso-2,6-Diaminopimeloyl-D-Alanyl-D-Alanine 4-Beta-N-Acetylglucosaminlytransferase (EC 2.4.1.227), encoded by lxy:O159_16300 or aeq:AEQU_1422.
- MurAc(oyl-L-Ala-D-gamma-Glu-L-Lys-D-Ala-D-Ala)-diphospho- undecaprenol + UDP-N-acetylglucosamine <-> Undecaprenyl-diphospho-N-acetylmuramoyl-(N-acetylglucosamine)-L-alanyl-gamma-D-glutamyl-L-lysyl-D-alanyl-D-alanine + UDP in the cytosol. Udp-N-Acetyl-D-Glucosamine:N-Acetyl-Alpha-D-Muramyl(Oyl-L-Ala-Gamma-D-Glu-L-Lys-D-Ala-D-Ala)-Diphosphoundecaprenol 4-Beta-N-Acetylglucosaminlytransferase (EC 2.4.1.227), encoded by lxy:O159_16300 or aeq:AEQU_1422.
- L-Lysine + UDP-N-acetylmuramoyl-L-alanyl-D-glutamate + ATP -> UDP-N-acetylmuramoyl-L-alanyl-D-glutamyl-L-lysine + ADP + Phosphate + H+ in the cytosol. Udp-N-Acetylmuramoyl-L-Alanyl-D-Glutamate:L-Lysine Gamma-Ligase (Adp-Forming) (EC 6.3.2.7), encoded by cgo:Corgl_0162.
- UDP-N-acetylmuramoyl-L-alanyl-D-glutamyl-L-lysine + ATP + Ala-Ala <-> UDP-N-acetylmuramoyl-L-alanyl-D-glutamyl-L-lysyl-D-alanyl-D-alanine + ADP + Phosphate + H+ in the cytosol. Udp-N-Acetylmuramoyl-L-Alanyl-D-Glutamyl-L-Lysine:Alanyl-D-Alanine Ligase (Adp-Forming) (EC 6.3.2.10), encoded by slac:SKTS_14590 or esu:EUS_04920 or halk:CUU95_12670.

Genes: slac:SKTS_14590, esu:EUS_04920, halk:CUU95_12670, acal:BUM88_19690, aeq:AEQU_0459, cgo:Corgl_0162, lxy:O159_16300, aeq:AEQU_1422, gpa:GPA_21170